One subsystem of Path2Models BMID000000142055, a genome-scale metabolic model of Pseudomonas denitrificans ATCC 13867: 1 reaction and 1 gene.
The model assigns no subsystems; reactions are grouped by the KEGG pathway of their KEGG reaction, so a group may be only a fragment of its pathway. Arrows are two-way because the pipeline did not curate directions.

- indole + D-glyceraldehyde 3-phosphate <-> (1S,2R)-1-C-(indol-3-yl)glycerol 3-phosphate(2-) in the intracellular. (1S,2R)-1-C-(indol-3-yl)glycerol 3-phosphate D-glyceraldehyde-3-phosphate-lyase (EC 4.1.2.8, 4.2.1.20), encoded by H681_00400. KEGG R02340.

Subsystem: Benzoxazinoid biosynthesis